One subsystem of AGORA2 Escherichia coli KTE142, a genome-scale metabolic model of Escherichia coli KTE142, version 2.01: 23 reactions and 20 genes.

1. S-Adenosyl-L-methionine:zymosterol C-methyltransferase
   S-Adenosyl-L-methionine + zymosterol <-> S-Adenosyl-L-homocysteine + Fecosterol + H+  (cytosol)
   Genes: A1YU_RS11020 or WP_000816232.1

2. S-Adenosyl-L-methionine: Cycloartenol Methyltransferase
   S-Adenosyl-L-methionine + Cycloartenol <-> 24-Methylenecycloartanol + S-Adenosyl-L-homocysteine + H+  (cytosol)
   Genes: WP_000816232.1 or A1YU_RS11020

3. S-Adenosyl-L-methionine:cytochrome-c-L-lysine N6-methyltransferase
   Protein N6,N6-dimethyl-L-lysine + S-Adenosyl-L-methionine <-> Protein N6,N6,N6-trimethyl-L-lysine + S-Adenosyl-L-homocysteine  (cytosol)
   Genes: A1YU_RS13880

4. S-Adenosyl-L-methionine:calmodulin-L-lysine N6-methyltransferase
   S-Adenosyl-L-methionine + Calmodulin L-lysine <-> S-Adenosyl-L-homocysteine + Calmodulin N6-methyl-L-lysine + H+  (cytosol)
   Genes: A1YU_RS13880

5. S-adenosyl-L-methionine:16-methoxy-2,3-dihydro-3-hydroxytabersonine N-methyltransferase
   16-Methoxy-2,3-dihydro-3-hydroxytabersonine + S-Adenosyl-L-methionine <-> S-Adenosyl-L-homocysteine + Deacetoxyvindoline + H+  (cytosol)
   Genes: WP_000805455.1 or A1YU_RS02235

6. S-Adenosyl-L-methionine:5,7,4-trihydroxyflavone 4-O-methyltransferase
   S-Adenosyl-L-methionine + Apigenin <-> Acacetin + S-Adenosyl-L-homocysteine + H+  (cytosol)
   Genes: WP_000098911.1 or A1YU_RS16910

7. hydroxycinnamoyl-CoA:anthocyanidin 3,5-diglucoside 5-O-glucoside-6-O-hydroxycinnamoyltransferase
   Caffeoyl-CoA + Pelargonidin 3,5-di-beta-D-glucoside <-> CoA + H+ + Pelargonidin 3-glucoside 5-caffeoylglucoside  (cytosol)
   Genes: A1YU_RS06275

8. hydroxycinnamoyl-CoA:anthocyanidin 3,5-diglucoside 5-O-glucoside-6-O-hydroxycinnamoyltransferase
   Caffeoyl-CoA + Delphinidin 3,5-diglucoside <-> CoA + Delphinidin 3-glucoside 5-caffoyl-glucoside + H+  (cytosol)
   Genes: A1YU_RS06275

9. hydroxycinnamoyl-CoA:anthocyanidin 3,5-diglucoside 5-O-glucoside-6-O-hydroxycinnamoyltransferase
   4-coumaroyl-CoA(4-) + Pelargonidin 3,5-di-beta-D-glucoside <-> Pelargonidin 3-O-beta-D-glucoside 5-O-(6-coumaroyl-beta-D-glucoside) + CoA  (cytosol)
   Genes: A1YU_RS06275

10. hydroxycinnamoyl-CoA:anthocyanidin 3,5-diglucoside 5-O-glucoside-6-O-hydroxycinnamoyltransferase
   4-coumaroyl-CoA(4-) + Delphinidin 3,5-diglucoside <-> Delphinidin 3-O-beta-D-glucoside 5-O-(6-coumaroyl-beta-D-glucoside) + CoA  (cytosol)
   Genes: A1YU_RS06275

11. hydroxycinnamoyl-CoA:anthocyanidin 3,5-diglucoside 5-O-glucoside-6-O-hydroxycinnamoyltransferase
   Caffeoyl-CoA + Cyanin <-> Cyanidin 3-glucoside 5-caffeoylglucoside + CoA + H+  (cytosol)
   Genes: A1YU_RS06275

12. hydroxycinnamoyl-CoA:anthocyanidin 3,5-diglucoside 5-O-glucoside-6-O-hydroxycinnamoyltransferase
   4-coumaroyl-CoA(4-) + Cyanin <-> Cyanidin 3-O-beta-D-glucoside 5-O-(6-coumaroyl-beta-D-glucoside) + CoA  (cytosol)
   Genes: A1YU_RS06275

13. Kievitone-hydrate hydro-lyase
   Kievitone hydrate <-> H2O + Kievitone  (cytosol)
   Genes: A1YU_RS18840

14. 4-Methylumbelliferyl-acetate acylhydrolase
   4-Methylumbelliferyl acetate + H2O <-> Acetate + H+ + Hymecromone  (cytosol)
   Genes: WP_000801832.1 or A1YU_RS00575

15. Malonyl-CoA:anthranilate N-malonyltransferase
   anthranilate + Malonyl-CoA <-> CoA + N-Malonylanthranilate  (cytosol)
   Genes: A1YU_RS02085 or WP_001186650.1

16. (R)-mandelate:NAD+ 2-oxidoreductase
   NAD+ + (R)-Mandelate <-> Benzoylformate + H+ + NADH  (cytosol)
   Genes: WP_000799956.1 or A1YU_RS08035 or WP_001289165.1

17. quercetin:oxygen 2,3-oxidoreductase (decyclizing)
   O2 + Quercetin <-> 2-Protocatechoylphloroglucinolcarboxylate + carbon monoxide  (cytosol)
   Genes: WP_000639801.1

18. (R)-(+)-Citronellal:NAD+ Oxidoreductase
   H2O + NAD+ + (R)-(+)-Citronellal <-> Citronellate + 2 H+ + NADH  (cytosol)
   Genes: WP_001289165.1 or A1YU_RS08035 or WP_000799956.1

19. (S)-(-)-Citronellal:NAD+ Oxidoreductase
   H2O + NAD+ + (S)-3,7-Dimethyloct-6-enal <-> Citronellate + 2 H+ + NADH  (cytosol)
   Genes: WP_000799956.1 or A1YU_RS08035 or WP_001289165.1

20. thiomorpholine-3-carboxylate:NADP+ 5,6-oxidoreductase
   NADP+ + Thiomorpholine 3-carboxylate <-> 3,4-Dehydrothiomorpholine-3-carboxylate + H+ + NADPH  (cytosol)
   Genes: A1YU_RS20475

21. thiomorpholine-3-carboxylate:NAD+ 5,6-oxidoreductase
   NAD+ + Thiomorpholine 3-carboxylate <-> 3,4-Dehydrothiomorpholine-3-carboxylate + H+ + NADH  (cytosol)
   Genes: A1YU_RS20475

22. violaxanthin-neoxanthin isomerase (epoxide-opening)
   Violaxanthin <-> Neoxanthin  (cytosol)
   Genes: A1YU_RS03010 or A1YU_RS21520

23. violaxanthin-neoxanthin isomerase (epoxide-opening)
   9-cis-Neoxanthin <-> 9-cis-Violaxanthin  (cytosol)
   Genes: A1YU_RS03010 or A1YU_RS21520

Subsystem: Flavonoid, isoflavonoid, and polyphenol metabolism